Inositol phosphate metabolism in Enterococcus faecium E1627
Subsystem of AGORA2 Enterococcus faecium E1627, a genome-scale metabolic model of Enterococcus faecium E1627, version 2.01. It holds 3 reactions and 1 gene.

1. Myo-Inositol 1-Phosphatase, EC 3.1.3.25
   H2O + 1D-myo-inositol 1-phosphate(2-) -> myo-inositol + phosphate  (cytosol)
   Genes: OIS_RS07055

2. Myo-Inositol 3-Phosphatase, EC 3.1.3.25
   H2O + 1D-myo-inositol 3-phosphate(2-) -> myo-inositol + phosphate  (cytosol)
   Genes: OIS_RS07055

3. Myo-Inositol 4-Phosphatase, EC 3.1.3.25
   H2O + 1D-myo-inositol 4-phosphate(2-) -> myo-inositol + phosphate  (cytosol)
   Genes: OIS_RS07055